One subsystem of SRR22360836_bin.1 (ParkinsonLab/Chicken_microbiome), a genome-scale metabolic model of an organism or community that the file does not name: 3 reactions and 2 genes.

reaction | equation | compartment | EC | gene rule | PMID
2-phospho-D-glycerate hydro-lyase (phosphoenolpyruvate-forming) | 2-Phospho-D-glycerate <-> H2O + Phosphoenolpyruvate | cytosol | 4.2.1.11 | k141_17276_4933_6225 | -
2-Phospho-D-glycerate 2,3-phosphomutase | 2-Phospho-D-glycerate <-> 3-Phosphoglycerate | cytosol | 5.4.2.12 | k141_17276_2446_3975 | -
3-Phospho-D-erythronate hydro-lyase | 3-Phospho-D-erythronate <-> H2O + Phosphoenol-4-deoxy-3-tetrulosonate | cytosol | 4.2.1.11 | k141_17276_4933_6225 | -

Subsystem: Entner-Doudoroff pathway III (semi-phosphorylative)